D-Glutamine and D-glutamate metabolism in Clostridium baratii str. Sullivan
Subsystem of KBase model GCF_000789395.1, a genome-scale metabolic model of Clostridium baratii str. Sullivan. It holds 3 reactions and 3 genes.
The model file names no subsystems; reactions are grouped by the subsystem or pathway that their identifiers have in BiGG, VMH, KEGG or MetaCyc, so a group may be only a fragment of its pathway.

reaction | equation | compartment | EC | gene rule | PMID
UDP-N-acetylmuramate:L-alanine ligase (ADP-forming) | ATP + L-Alanine + UDP-MurNAc -> ADP + Phosphate + H+ + UDP-N-acetylmuramoyl-L-alanine | cytosol | 6.3.2.8 | U729_RS06145 | -
UDP-N-acetylmuramoyl-L-alanine:D-glutamate ligase(ADP-forming) | ATP + D-Glutamate + UDP-N-acetylmuramoyl-L-alanine -> ADP + Phosphate + H+ + UDP-N-acetylmuramoyl-L-alanyl-D-glutamate | cytosol | 6.3.2.9 | U729_RS06335 | -
glutamate racemase | L-Glutamate <-> D-Glutamate | cytosol | 5.1.1.3 | U729_RS05770 | -